blankName (saracardoso/Metabolic_Models): Artificial reactions
Organism: Homo sapiens
9 reactions.

reaction | equation | compartment | EC | gene rule | PMID
MAR09725 | NADP+ [cytosol] + NADPH [nucleus] ⇌ NADP+ [nucleus] + NADPH [cytosol] | several | - | - | -
MAR00035 | (1aalpha,2beta,3alpha,11calpha)-1a,2,3,11c-tetrahydro-6,11-dimethylbenzo[6,7]phenanthro[3,4-b]oxirene-2,3-diol [cytosol] + (1R)-hydroxy-(2R)-glutathionyl-1,2-dihydronaphthalene [cytosol] + (1S)-hydroxy-(2S)-glutathionyl-1,2-dihydronaphthalene [cytosol] + 1,2-dihydroxy-3,4-epoxy-1,2,3,4-tetrahydronaphthalene [cytosol] + 1,2-naphthoquinone [cytosol] + 1,4-naphthoquinone [cytosol] + 1-naphthylamine [cytosol] + 1-nitro-5,6-dihydroxy-dihydronaphthalene [cytosol] + 1-nitro-5-glutathionyl-6-hydroxy-5,6-dihydronaphthalene [cytosol] + 1-nitro-5-hydroxy-6-glutathionyl-5,6-dihydronaphthalene [cytosol] + 1-nitro-7-glutathionyl-8-hydroxy-7,8-dihydronaphthalene [cytosol] + 1-nitro-7-hydroxy-8-glutathionyl-7,8-dihydronaphthalene [cytosol] + 2,2-dichloro-1,1-ethanediol [cytosol] + 2,3-dihydro-2-S-glutathionyl-3-hydroxy bromobenzene [cytosol] + 2-bromophenol [cytosol] + 3,4-dihydro-3-hydroxy-4-S-glutathionyl bromobenzene [cytosol] + 3-succinoylpyridine [cytosol] + 4-(methylnitrosamino)-1-(1-oxido-3-pyridinyl)-1-butanone [cytosol] + 4-(methylnitrosamino)-1-(3-pyridyl)-1-butanol glucuronide [cytosol] + 4-(methylnitrosamino)-1-(3-pyridyl-N-oxide)-1-butanol [cytosol] + 4,5-dihydro-4-hydroxy-5-S-glutathionyl-benzo[a]pyrene [cytosol] + 4-bromo-3,5-cyclohexadiene-1,2-dione [cytosol] + 6-[2,3-dihydroxy-1-(hydroxymethyl)propyl]-1,2-dihydro-7-hydroxy-9-methoxy-cyclopenta[c][1]benzopyran-3,4-dione [cytosol] + 7,8-dihydro-7-hydroxy-8-S-glutathionyl-benzo[a]pyrene [cytosol] + 7-hydroxymethyl-12-methylbenz[a]anthracene sulfate [cytosol] + 9-hydroxybenzo[a]pyrene-4,5-oxide [cytosol] + aflatoxin B1-endo-8,9-epoxide [cytosol] + aflatoxin B1-exo-8,9-epoxide-GSH [cytosol] + aflatoxin M1-8,9-epoxide [cytosol] + aflatoxin Q1 [cytosol] + benzo[a]pyrene-7,8-dihydrodiol-9,10-oxide [cytosol] + dichloroacetate [cytosol] + gamma-hydroxy-3-pyridinebutanoate [cytosol] + 2 hydrobromic acid [cytosol] + hydrochloride [cytosol] + nitrogen [cytosol] + NNAL-N-glucuronide [cytosol] + N-nitrosomethanamine [cytosol] + S-(1,2-dichlorovinyl)glutathione [cytosol] + S-(2,2-dichloro-1-hydroxy)ethyl glutathione [cytosol] + S-(2-hydroxyethyl)glutathione [cytosol] + trans-5,6-dihydro-5,6-dihydroxy-7,12-dimethylbenz[a]anthracene [cytosol] + trichloroethanol glucuronide [cytosol] → xenobiotics [extracellular] | several | - | - | -
MAR00036 | (11R)-HPETE [cytosol] + (13E)-11alpha-hydroxy-9,15-dioxoprost-13-enoate [cytosol] + (13E)-tetranor-16-carboxy-LTE4 [peroxisome] + (18R)-hydroxy-(5Z,8Z,11Z,14Z,16E)-eicosapentaenoic acid [cytosol] + 10,11-dihydro-12R-hydroxy-LTC4 [cytosol] + 10,11-dihydro-12R-hydroxy-LTC4 [mitochondria] + 10,11-dihydro-12R-hydroxy-LTC4 [peroxisome] + 10-HETE [cytosol] + 10-HETE [endoplasmic reticulum] + 10-hydroxy-octadec-(12Z)-enoate-9-beta-D-glucuronide [cytosol] + 10-hydroxy-octadec-(12Z)-enoate-9-beta-D-glucuronide [endoplasmic reticulum] + 11,12,15-THETA [cytosol] + 11,12-DHET [cytosol] + 11,12-dihydroxy-(5E,7E,9E,14Z)-eicosatetraenoate [cytosol] + 11,14,15-THETA [cytosol] + 11,15-cyclo-8,12,14-trihydroxy-(5Z,9E)-eicosadienoic acid [cytosol] + 11beta-hydroxyandrost-4-ene-3,17-dione [cytosol] + 11beta-hydroxyandrost-4-ene-3,17-dione [mitochondria] + 11beta-hydroxyandrost-4-ene-3,17-dione [endoplasmic reticulum] + 11-dehydro-thromboxane B2 [cytosol] + 11-HETE [cytosol] + 11-HpODE [cytosol] + 11-trans-LTE4 [cytosol] + 12(R)-HPETE [cytosol] + 12(S)-HHT [cytosol] + 12,20-diHETE [cytosol] + 12,20-diHETE [endoplasmic reticulum] + 12,20-dioxo-LTB4 [cytosol] + 12-epi-LTB4 [cytosol] + 12-hetre [cytosol] + 12-hydroperoxyeicosatetraenoate-glyceryl-ester [cytosol] + 12-hydroxy-13-O-D-glucuronoside-octadec-(9Z)-enoate [cytosol] + 12-hydroxy-13-O-D-glucuronoside-octadec-(9Z)-enoate [endoplasmic reticulum] + 12-hydroxy-arachidonate [endoplasmic reticulum] + 12-O-D-glucuronoside-13-hydroxyoctadec-(9Z)-enoate [cytosol] + 12-O-D-glucuronoside-13-hydroxyoctadec-(9Z)-enoate [endoplasmic reticulum] + 12-oxo-10,11-dihydro-20-COOH-LTB4 [cytosol] + 12-oxo-10,11-dihydro-20-COOH-LTB4 [endoplasmic reticulum] + 12-oxo-c-LTB3 [endoplasmic reticulum] + 12-oxoETE [cytosol] + 13(S)-HODE [cytosol] + 13,14-dihydro-15-keto-PGD2 [cytosol] + 13,14-dihydro-lipoxin A4 [cytosol] + 13-cis-retinoyl-beta-D-glucuronide [endoplasmic reticulum] + 13-HETE [cytosol] + 14,15-DHET [cytosol] + 14,15-EET [endoplasmic reticulum] + 15(S)-HEPE [cytosol] + 15(S)-HETrE [cytosol] + 15-deoxy-delta-12,14-PGD2 [cytosol] + 15-deoxy-delta-12,14-PGJ2 [cytosol] + 15-deoxy-PGD2 [cytosol] + 15-epi-lipoxin A4 [cytosol] + 15-epi-lipoxin A4 [peroxisome] + 15-epi-lipoxin A4 [endoplasmic reticulum] + 15-epi-lipoxin A5 [cytosol] + 15-epi-lipoxin A5 [peroxisome] + 15-epi-lipoxin A5 [endoplasmic reticulum] + 15-epi-lipoxin B4 [cytosol] + 15-epi-lipoxin B4 [peroxisome] + 15-epi-lipoxin B4 [endoplasmic reticulum] + 15-epi-lipoxin B5 [cytosol] + 15-epi-lipoxin B5 [peroxisome] + 15-epi-lipoxin B5 [endoplasmic reticulum] + 15-keto-prostaglandin F2alpha [cytosol] + 15-oxo-prostaglandin E2-glyceryl ester [cytosol] + 16(R)-HETE [cytosol] + 16,18-oxo-18-CoA-dinor-LTE4 [peroxisome] + 17-HETE [cytosol] + 18-COOH-LTB4 [mitochondria] + 18-COOH-LTE4 [peroxisome] + 18-HETE [cytosol] + 18-hydroxy-arachidonate [endoplasmic reticulum] + 19(S)-HETE [cytosol] + 20-hydroxy-5S-HETE [cytosol] + 20-hydroxy-LTB5 [cytosol] + 20-hydroxy-LTB5 [endoplasmic reticulum] + 20-OH-hepoxilin A3 [cytosol] + 20-OH-hepoxilin A3 [endoplasmic reticulum] + 20-trihydroxy-LTB4 [cytosol] + 3(S),10(R)-OH-octadeca-6-trans-4,12-cis-trienoate [mitochondria] + 3(S),10(R)-OH-octadeca-6-trans-4,12-cis-trienoate [peroxisome] + 5(S),6(S)-epoxy-15(R)-HEPE [nucleus] + 5(S)-HEPE [peroxisome] + 5(S)-HpEPE [nucleus] + 5,12,18R-TriHEPE [cytosol] + 5,12,20-TriHETE [cytosol] + 5,12-dihydroxy-(6E)-LTB5 [cytosol] + 5,15-DiHETE [cytosol] + 5,6-DHET [cytosol] + 5,6-EET [endoplasmic reticulum] + 5,6-epoxy-(8Z)-tetradecenoic acid [cytosol] + 5-oxo-12(R)-hydroxy-eicosa-(8E,10E,14Z)-trienoyl-CoA [cytosol] + 5-oxo-12(R)-hydroxy-eicosa-(8E,10E,14Z)-trienoyl-CoA [endoplasmic reticulum] + 5-oxo-12(S)-hydroxy-eicosa-(8E,10E,14Z)-trienoyl-CoA [cytosol] + 5-oxo-12(S)-hydroxy-eicosa-(8E,10E,14Z)-trienoyl-CoA [endoplasmic reticulum] + 6,7-dihydro-12-epi-LTB4 [cytosol] + 6,7-dihydro-12-epi-LTB4 [mitochondria] + 6,7-dihydro-12-epi-LTB4 [peroxisome] + 6,7-dihydro-LTB4 [cytosol] + 6,7-dihydro-LTB4 [mitochondria] + 6,7-dihydro-LTB4 [peroxisome] + 6,7-dihydro-LTB4 [endoplasmic reticulum] + 6-oxo-prostaglandin E1 [cytosol] + 6-oxo-prostaglandin F1alpha [endoplasmic reticulum] + 6-trans-12-epi-LTB4 [cytosol] + 6-trans-12-epi-LTB4 [mitochondria] + 6-trans-12-epi-LTB4 [peroxisome] + 6-trans-LTB4 [cytosol] + 6-trans-LTB4 [mitochondria] + 6-trans-LTB4 [peroxisome] + 7-HETE [cytosol] + 8(S)-HETE [cytosol] + 8,9-DHET [cytosol] + 8,9-EET [endoplasmic reticulum] + 8,9-epoxy-(5Z)-tetradecenoic acid [cytosol] + 8-HETE [cytosol] + 9-HETE [cytosol] + hepoxilin A3-c [cytosol] + hepoxilin A3-c [peroxisome] + leukotriene D5 [cytosol] + lipoxin A4 [nucleus] + lipoxin A4 [peroxisome] + lipoxin A4 [endoplasmic reticulum] + lipoxin B4 [peroxisome] + lipoxin B4 [endoplasmic reticulum] + malonic-dialdehyde [cytosol] + N-acetyl-LTE4 [cytosol] + N-acetyl-LTE4 [nucleus] + omega-carboxy-trinor-LTB4 [mitochondria] + omega-carboxy-trinor-LTB4 [peroxisome] + prostaglandin E2 [endoplasmic reticulum] + prostaglandin E3 [nucleus] + prostaglandin H1 [endoplasmic reticulum] + prostaglandin J2 [endoplasmic reticulum] + prostaglandin-PGB2-glyceryl ester [cytosol] + prostaglandin-PGE2-1-glyceryl ester [cytosol] + prostaglandin-PGE2-3-glyceryl ester [cytosol] + S-(11-hydroxy-9-deoxy-delta12-PGD2)-glutathione [cytosol] + S-(11-OH-9-deoxy-delta9,12-PGD2)-glutathione [cytosol] + S-(PGA1)-glutathione [cytosol] + S-(PGA2)-glutathione [cytosol] + S-(PGJ2)-glutathione [cytosol] + trioxilin A3 [cytosol] + trioxilin A3 [peroxisome] + trioxilin A3 [endoplasmic reticulum] + trioxilin B3 [cytosol] → arachidonate derivatives [extracellular] | several | - | - | -
MAR00037 | 16alpha-hydroxyestrone [cytosol] + 16alpha-hydroxyestrone [endoplasmic reticulum] + 19-hydroxytestosterone [endoplasmic reticulum] + 21-hydroxyallopregnanolone [cytosol] + 27alpha-hydroxy-7-dehydrocholesterol [cytosol] + 2-hydroxy-17beta-estradiol-1-S-glutathione [cytosol] + 2-hydroxy-17beta-estradiol-1-S-glutathione [mitochondria] + 2-hydroxy-17beta-estradiol-1-S-glutathione [peroxisome] + 2-hydroxy-17beta-estradiol-1-S-glutathione [endoplasmic reticulum] + 2-hydroxy-17beta-estradiol-4-S-glutathione [cytosol] + 2-hydroxy-17beta-estradiol-4-S-glutathione [mitochondria] + 2-hydroxy-17beta-estradiol-4-S-glutathione [peroxisome] + 2-hydroxy-17beta-estradiol-4-S-glutathione [endoplasmic reticulum] + 2-hydroxy-3-methoxy-17beta-estradiol [cytosol] + 2-hydroxy-3-methoxyestrone [cytosol] + 2-hydroxyestradiol-17beta [lysosome] + 2-hydroxyestradiol-17beta [endoplasmic reticulum] + 2-hydroxyestrone-1-S-glutathione [cytosol] + 2-hydroxyestrone-1-S-glutathione [mitochondria] + 2-hydroxyestrone-1-S-glutathione [peroxisome] + 2-hydroxyestrone-1-S-glutathione [endoplasmic reticulum] + 2-hydroxyestrone-4-S-glutathione [cytosol] + 2-hydroxyestrone-4-S-glutathione [mitochondria] + 2-hydroxyestrone-4-S-glutathione [peroxisome] + 2-hydroxyestrone-4-S-glutathione [endoplasmic reticulum] + 2-methoxyestradiol-17beta [cytosol] + 2-methoxyestrone [cytosol] + 2-methoxyestrone [endoplasmic reticulum] + 3alpha,7alpha,12alpha,25-tetrahydroxy-5beta-cholestane-24-one [endoplasmic reticulum] + 3alpha-hydroxy-5alpha-pregnan-20-one [cytosol] + 3-monoiodo-L-thyronine [endoplasmic reticulum] + 3-O-methyldopa [cytosol] + 4-(2-amino-3-hydroxyphenyl)-4-oxobutanoic acid-O-glucoside [cytosol] + 4-(methylnitrosamino)-1-(1-oxido-3-pyridinyl)-1-butanone [cytosol] + 4,6,7-trihydroxy-1,2,3,4-tetrahydroisoquinoline [cytosol] + 4,6-dihydroxyquinoline [cytosol] + 4,8-dihydroxyquinoline [cytosol] + 4-hydroxy-17beta-estradiol-2-S-glutathione [cytosol] + 4-hydroxy-17beta-estradiol-2-S-glutathione [mitochondria] + 4-hydroxy-17beta-estradiol-2-S-glutathione [peroxisome] + 4-hydroxy-17beta-estradiol-2-S-glutathione [endoplasmic reticulum] + 4-hydroxy-2-nonenal [cytosol] + 4-hydroxyestrone-2-S-glutathione [cytosol] + 4-hydroxyestrone-2-S-glutathione [mitochondria] + 4-hydroxyestrone-2-S-glutathione [peroxisome] + 4-hydroxyestrone-2-S-glutathione [endoplasmic reticulum] + 4-methoxy-17beta-estradiol [cytosol] + 4-methoxyestrone [cytosol] + estrone-2,3-semiquinone [endoplasmic reticulum] + estrone-3,4-semiquinone [endoplasmic reticulum] + methaneselenol [cytosol] → steroids [extracellular] | several | - | - | - Closed in the default model.
MAR10062: Protein pool for biomass reaction | 0.0721 glycyl-tRNA(gly) + 0.0801 L-alanyl-tRNA(ala) + 0.0512 L-arginyl-tRNA(arg) + 0.0375 L-asparaginyl-tRNA(asn) + 0.0556 L-aspartyl-tRNA(asp) + 0.0183 L-cysteinyl-tRNA(cys) + 0.0428 L-glutaminyl-tRNA(gln) + 0.0783 L-glutamyl-tRNA(glu) + 0.0228 L-histidyl-tRNA(his) + 0.0442 L-isoleucyl-tRNA(ile) + 0.0911 L-leucyl-tRNA(leu) + 0.0719 L-lysyl-tRNA(lys) + 0.0222 L-methionyl-tRNA(met) + 0.0368 L-phenylalanyl-tRNA(phe) + 0.051 L-prolyl-tRNA(pro) + 0.0661 L-seryl-tRNA(ser) + 0.0535 L-threonyl-tRNA(thr) + 0.0098 L-tryptophanyl-tRNA(trp) + 0.0281 L-tyrosyl-tRNA(tyr) + 0.0667 L-valyl-tRNA(val) → 0.0801 tRNA(ala) + 0.0512 tRNA(arg) + 0.0375 tRNA(asn) + 0.0556 tRNA(asp) + 0.0183 tRNA(cys) + 0.0428 tRNA(gln) + 0.0783 tRNA(glu) + 0.0721 tRNA(gly) + 0.0228 tRNA(his) + 0.0442 tRNA(ile) + 0.0911 tRNA(leu) + 0.0719 tRNA(lys) + 0.0222 tRNA(met) + 0.0368 tRNA(phe) + 0.051 tRNA(pro) + 0.0661 tRNA(ser) + 0.0535 tRNA(thr) + 0.0098 tRNA(trp) + 0.0281 tRNA(tyr) + 0.0667 tRNA(val) + protein pool biomass | cytosol | - | - | -
MAR13082: Generic human cell biomass reaction | 45 ATP [cytosol] + 0.0267 DNA [nucleus] + 45 H2O [cytosol] + 0.1124 RNA [cytosol] + 0.4062 glycogen [cytosol] + 0.0012 cofactor pool biomass [cytosol] + 5.3375 protein pool biomass [cytosol] + 0.2212 lipid pool biomass [cytosol] + 0.4835 metabolite pool biomass [cytosol] → 45 H+ [cytosol] + 45 Pi [cytosol] + biomass [cytosol] | several | - | - | -
MAR10063: Lipid pool for biomass reaction | 0.1155 cholesterol + 0.0115 cholesterol-ester pool + 0.0205 CL pool + 0.5029 PC-LD pool + 0.1905 PE-LD pool + 0.0692 PI pool + 0.019 PS-LD pool + 0.0613 SM pool + 0.0096 PG-CL pool → lipid pool biomass | cytosol | - | - | -
MAR10064: Small metabolite pool for biomass reaction | 0.0043 (S)-dihydroorotate + 0.0014 2,3-bisphospho-D-glycerate + 0.0022 3-phospho-D-glycerate + 0.0025 3-phosphoserine + 0.0002 acetyl-CoA + 0.0033 ADP + 0.0046 AKG + 0.0404 alanine + 0.0002 AMP + 0.0015 arginine + 0.0012 asparagine + 0.0865 aspartate + 0.0271 ATP + 0.0034 citrate + 0.0234 CoA + 0.0052 CTP + 0.0005 cysteine + 0.0001 dAMP + 0.0002 dCMP + 0.0094 DHAP + 0.0088 fructose-1,6-bisphosphate + 0.0006 fructose-6-phosphate + 0.0028 fumarate + 0.0008 GAP + 0.0002 GDP + 0.0039 glucose-6-phosphate + 0.3694 glutamate + 0.0998 glutamine + 0.0215 glycine + 0.0001 GMP + 0.0179 GSH + 0.0001 GSSG + 0.0039 GTP + 0.0024 histidine + 0.0002 isocitrate + 0.0102 isoleucine + 0.0102 leucine + 0.0029 lysine + 0.0081 malate + 0.0037 methionine + 0.0029 NAD+ + 0.0004 NADH + 0.0002 NADP+ + 0.0004 NADPH + 0.0049 phenylalanine + 0.0102 phenylpyruvate + 0.0071 proline + 0.034 pyruvate + 0.0002 ribose-5-phosphate + 0.0282 serine + 0.0388 threonine + 0.001 tryptophan + 0.0054 tyrosine + 0.0008 UDP + 0.0088 UDP-glucose + 0.0006 UDP-glucuronate + 0.052 UDP-N-acetylglucosamine + 0.0102 UTP + 0.0088 valine → metabolite pool biomass | cytosol | - | - | -
MAR10065: Cofactors and vitamins pool for biomass reaction | 0.0345 11-cis-retinol [cytosol] + 0.0172 18-hydroxy-all-trans-retinoate [cytosol] + 0.0172 18-hydroxy-all-trans-retinoate [endoplasmic reticulum] + 0.0172 24-oxo-1alpha,23,25-trihydroxyvitamin D3 [cytosol] + 0.0172 24-oxo-1alpha,23,25-trihydroxyvitamin D3 [mitochondria] + 0.0172 25-hydroxyvitamin D3-26,23-lactone [cytosol] + 0.0172 25-hydroxyvitamin D3-26,23-lactone [mitochondria] + 0.0345 3-carboxy-alpha-chromanol [cytosol] + 0.0172 4-hydroxyvitamin A1 [cytosol] + 0.0172 4-hydroxyvitamin A1 [endoplasmic reticulum] + 0.0172 4-OH-13-cis-retinal [cytosol] + 0.0172 4-OH-13-cis-retinal [endoplasmic reticulum] + 0.0172 4-OH-retinal [cytosol] + 0.0172 4-OH-retinal [endoplasmic reticulum] + 0.0345 4-oxo-13-cis-retinoate [endoplasmic reticulum] + 0.0172 4-oxo-9-cis-retinal [cytosol] + 0.0172 4-oxo-9-cis-retinal [endoplasmic reticulum] + 0.0172 4-oxo-9-cis-retinoyl-beta-glucuronide [cytosol] + 0.0172 4-oxo-9-cis-retinoyl-beta-glucuronide [endoplasmic reticulum] + 0.0172 4-oxo-all-trans-retinoate [cytosol] + 0.0172 4-oxo-all-trans-retinoate [endoplasmic reticulum] + 0.0345 4-oxoretinol [cytosol] + 0.0345 5,8-epoxy-13-cis-retinoate [cytosol] + 0.0345 9-cis-retinol [cytosol] + 0.0345 biotin [cytosol] + 0.0345 cobamide-coenzyme [mitochondria] + 0.0345 FADH2 [cytosol] + 0.0345 gamma-CEHC-glucuronide [cytosol] + 0.0345 heme [mitochondria] + 0.0345 L-carnitine [cytosol] + 0.0345 lipoic acid [cytosol] + 0.0345 N-retinylidene-N-retinylethanolamine [cytosol] + 0.0345 pyridoxal-phosphate [cytosol] + 0.0345 riboflavin [cytosol] + 0.0345 tetrahydrobiopterin [cytosol] + 0.0345 THF [cytosol] + 0.0345 thiamin-PP [cytosol] + 0.0345 ubiquinol [mitochondria] → cofactor pool biomass [cytosol] | several | - | - | -